KBase model GCF_000146165.2: Pyruvate metabolism
Organism: Shewanella oneidensis MR-1
11 reactions and 11 genes.
The model file names no subsystems; reactions are grouped by the subsystem or pathway that their identifiers have in BiGG, VMH, KEGG or MetaCyc, so a group may be only a fragment of its pathway.

1. phosphate:oxaloacetate carboxy-lyase (adding phosphate;phosphoenolpyruvate-forming), EC 4.1.1.31
   Phosphate + Oxaloacetate + H+ ⇌ H2O + CO2 + Phosphoenolpyruvate  (cytosol)
   Genes: SO_0274

2. Acetyl phosphate phosphohydrolase, EC 3.6.1.7
   H2O + Acetylphosphate → Phosphate + Acetate + H+  (cytosol)
   Genes: SO_2253

3. (R)-S-Lactoylglutathione hydrolase, EC 3.1.2.6
   H2O + (R)-S-Lactoylglutathione → GSH + H+ + D-Lactate  (cytosol)
   Genes: SO_2563

4. (R)-S-Lactoylglutathione methylglyoxal-lyase (isomerizing), EC 4.4.1.5
   (R)-S-Lactoylglutathione ⇌ GSH + 2-Oxopropanal  (cytosol)
   Genes: SO_2044

5. (R)-Lactate:ferricytochrome-c 2-oxidoreductase, EC 1.1.2.4
   2 Cytochrome c3+ + D-Lactate ⇌ Pyruvate + 2 H+ + 2 Cytochrome c2+  (cytosol)
   Genes: SO_0968

6. ATP:pyruvate,water phosphotransferase, EC 2.7.9.2
   H2O + ATP + Pyruvate → Phosphate + AMP + Phosphoenolpyruvate + 3 H+  (cytosol)
   Genes: SO_2644

7. (R)-Lactate:NAD+ oxidoreductase, EC 1.1.1.28
   NAD + D-Lactate ⇌ NADH + Pyruvate + H+  (cytosol)
   Genes: SO_0968

8. Acetyl-CoA:formate C-acetyltransferase, EC 2.3.1.54
   Acetyl-CoA + Formate ⇌ CoA + Pyruvate  (cytosol)
   Genes: SO_2912 or SO_2913

9. acetyl-CoA:glyoxylate C-acetyltransferase (thioester-hydrolysing, carboxymethyl-forming), EC 2.3.3.9, 4.1.3.2
   H2O + Acetyl-CoA + Glyoxalate → CoA + H+ + L-Malate  (cytosol)
   Genes: SO_1483

10. (S)-malate:NAD+ oxidoreductase (decarboxylating), EC 1.1.1.38, 1.1.1.39
   NAD + L-Malate → NADH + CO2 + Pyruvate  (cytosol)
   Genes: SO_3855

11. (S)-Malate:NADP+ oxidoreductase(oxaloacetate-decarboxylating), EC 1.1.1.40
   NADP + L-Malate → NADPH + CO2 + Pyruvate  (cytosol)
   Genes: SO_4118

Genes: SO_0968, SO_2644, SO_0274, SO_3855, SO_2253, SO_4118, SO_2563, SO_2912, SO_2913, SO_1483, SO_2044